Vitamin B6 metabolism - Microbacterium sp. 1.5R
KEGG pathway micr00750
Organism: Microbacterium sp. 1.5R (Prokaryotes > Bacteria > Actinomycetota > Microbacterium)
The steps and any description are KEGG's general ones. This genome's genes are matched to them by orthology.
Class: Metabolism > Metabolism of cofactors and vitamins

[Reactions]
  2-Oxo-3-hydroxy-4-phosphobutanoate <=> O-Phospho-4-hydroxy-L-threonine. O-Phospho-4-hydroxy-L-threonine + 2-Oxoglutarate <=> 2-Oxo-3-hydroxy-4-phosphobutanoate + L-Glutamate (R05085, EC 2.6.1.52). Catalysed by phosphoserine aminotransferase: BMW26_12190.
  Pyridoxine phosphate => Pyridoxal phosphate. Pyridoxine phosphate + Oxygen <=> Hydrogen peroxide + Pyridoxal phosphate (R00278, EC 1.4.3.5). Catalysed by pyridoxamine 5'-phosphate oxidase: BMW26_09700.
  D-Ribose 5-phosphate + D-Glyceraldehyde 3-phosphate + L-Glutamine => Pyridoxal phosphate. D-Ribose 5-phosphate + D-Glyceraldehyde 3-phosphate + L-Glutamine <=> Pyridoxal phosphate + L-Glutamate + 3 H2O + Orthophosphate (R10089, EC 4.3.3.6). Catalysed by pyridoxal 5'-phosphate synthase pdxS subunit: BMW26_08825; pyridoxal 5'-phosphate synthase pdxT subunit: BMW26_08820.
  O-Phospho-4-hydroxy-L-threonine => 4-Hydroxy-L-threonine. O-Phospho-4-hydroxy-L-threonine + H2O <=> 4-Hydroxy-L-threonine + Orthophosphate (R05086, EC 4.2.3.1). Catalysed by threonine synthase: BMW26_03360.
  Pyridoxine <=> Pyridoxal. Pyridoxine + NADP+ <=> Pyridoxal + NADPH + H+ (R01708, EC 1.1.1.65). Catalysed by pyridoxine 4-dehydrogenase: BMW26_14300.
  Pyridoxal => Pyridoxal phosphate. ATP + Pyridoxal <=> ADP + Pyridoxal phosphate (R00174, EC 2.7.1.35). Catalysed by pyridoxine kinase: BMW26_08835.
  Pyridoxine <=> Pyridoxal. Pyridoxine + Oxygen <=> Pyridoxal + Hydrogen peroxide (R01711, EC 1.4.3.5). Catalysed by pyridoxamine 5'-phosphate oxidase: BMW26_09700.
  Pyridoxine => Pyridoxine phosphate. ATP + Pyridoxine <=> ADP + Pyridoxine phosphate (R01909, EC 2.7.1.35). Catalysed by pyridoxine kinase: BMW26_08835.
  Pyridoxamine phosphate => Pyridoxal phosphate. Pyridoxamine phosphate + H2O + Oxygen <=> Pyridoxal phosphate + Ammonia + Hydrogen peroxide (R00277, EC 1.4.3.5). Catalysed by pyridoxamine 5'-phosphate oxidase: BMW26_09700.
  Pyridoxamine <=> Pyridoxal. Pyridoxamine + H2O + Oxygen <=> Pyridoxal + Ammonia + Hydrogen peroxide (R01710, EC 1.4.3.5). Catalysed by pyridoxamine 5'-phosphate oxidase: BMW26_09700.
  Pyridoxamine => Pyridoxamine phosphate. ATP + Pyridoxamine <=> ADP + Pyridoxamine phosphate (R02493, EC 2.7.1.35). Catalysed by pyridoxine kinase: BMW26_08835.

[Modules complete in this genome]
  Pyridoxal phosphate biosynthesis, R5P + glyceraldehyde-3P + glutamine => pyridoxal-P (M00916)
